Cardiolipin Biosynthesis CL(15:0/a-15:0/i-17:0/24:0) (SMP0663064)

Organism: Rattus norvegicus
Category: Metabolite Pathway / Metabolic
Propagated by homology from SMP0222552

Description
Cardiolipin (CL) is an important component of the inner mitochondrial membrane where it constitutes about 20% of the total lipid composition. It is essential for the optimal function of numerous enzymes that are involved in mitochondrial energy metabolism (Wikipedia). Cardiolipin biosynthesis occurs mainly in the mitochondria, but there also exists an alternative synthesis route for CDP-diacylglycerol that takes place in the endoplasmic reticulum. This second route may supplement this pathway. All membrane-localized enzymes are coloured dark green in the image. First, dihydroxyacetone phosphate (or glycerone phosphate) from glycolysis is used by the cytosolic enzyme glycerol-3-phosphate dehydrogenase [NAD(+)] to synthesize sn-glycerol 3-phosphate. Second, the mitochondrial outer membrane enzyme glycerol-3-phosphate acyltransferase esterifies an acyl-group to the sn-1 position of sn-glycerol 3-phosphate to form 1-acyl-sn-glycerol 3-phosphate (lysophosphatidic acid or LPA). Third, the enzyme 1-acyl-sn-glycerol-3-phosphate acyltransferase converts LPA into phosphatidic acid (PA or 1,2-diacyl-sn-glycerol 3-phosphate) by esterifying an acyl-group to the sn-2 position of the glycerol backbone. PA is then transferred to the inner mitochondrial membrane to continue cardiolipin synthesis. Fourth, magnesium-dependent phosphatidate cytidylyltransferase catalyzes the conversion of PA into CDP-diacylglycerol. Fifth, CDP-diacylglycerol--glycerol-3-phosphate 3-phosphatidyltransferase synthesizes phosphatidylglycerophosphate (PGP). Sixth, phosphatidylglycerophosphatase and protein-tyrosine phosphatase dephosphorylates PGP to form phosphatidylglycerol (PG). Last, cardiolipin synthase catalyzes the synthesis of cardiolipin by transferring a phosphatidyl group from a second CDP-diacylglycerol to PG. It requires a divalent metal cation cofactor.

References
PMID 15057822, PMID 22673903, PMID 15489334, PMID 15632090